One subsystem of SRR9220208.asm1 (Gibbons-Lab/2021_microbiome_course_data), a genome-scale metabolic model of an organism or community that the file does not name: 32 reactions and 25 genes.
The model file names no subsystems; reactions are grouped by the subsystem or pathway that their identifiers have in BiGG, VMH, KEGG or MetaCyc, so a group may be only a fragment of its pathway.

reaction | equation | compartment | EC | gene rule | PMID
3-hydroxyacyl-[acyl-carrier-protein] dehydratase (n-C8:0) | (R)-3-Hydroxyoctanoyl-[acyl-carrier protein] → H2O + Trans-Oct-2-enoyl-[acyl-carrier protein] | cytosol | 2.3.1.-, 2.3.1.85, 2.3.1.86, 4.2.1.58, 4.2.1.59, 4.2.1.61 | k141_16_36 | -
Enoyl-[acyl-carrier-protein] reductase (NADH) (n-C8:0) | H+ + NADH + Trans-Oct-2-enoyl-[acyl-carrier protein] → NAD+ + Octanoyl-ACP (n-C8:0ACP) | cytosol | 2.3.1.- | k141_16_41 | -
Fatty-acyl-ACP hydrolase | H2O + Octanoyl-ACP (n-C8:0ACP) → Acyl carrier protein + H+ + Octanoate (n-C8:0) | cytosol | 3.1.2.21 | - | -
Acyl-[acyl-carrier-protein] synthetase  (n-C14:1) | Acyl carrier protein + ATP + Tetradecenoate (n-C14:1) → AMP + Diphosphate + Cis-tetradec-7-enoyl-[acyl-carrier protein] (n-C14:1) | cytosol | 6.2.1.20 | k141_82_60 | -
Acyl-[acyl-carrier-protein] synthetase  (n-C16:1) | Acyl carrier protein + ATP + Hexadecenoate (n-C16:1) → AMP + Cis-hexadec-9-enoyl-[acyl-carrier protein] (n-C16:1) + Diphosphate | cytosol | - | k141_82_60 | -
Acyl-[acyl-carrier-protein] synthetase  (n-C12:0) | Acyl carrier protein + ATP + Dodecanoate (n-C12:0) → AMP + Dodecanoyl-ACP (n-C12:0ACP) + Diphosphate | cytosol | 6.2.1. | k141_82_60 | -
Acyl-[acyl-carrier-protein] synthetase  (n-C8:0) | Acyl carrier protein + ATP + Octanoate (n-C8:0) → AMP + Octanoyl-ACP (n-C8:0ACP) + Diphosphate | cytosol | 6.2.1. | k141_82_60 | -
D-alanine-D-alanine ligase (reversible) | 2 D-Alanine + ATP ⇌ ADP + D-Alanyl-D-alanine + H+ + Phosphate | cytosol | 6.3.2.4 | k141_30_16 | -
UDP-N-acetylmuramoyl-L-alanyl-D-glutamyl-meso-2,6-diaminopimeloyl-D-alanyl-D-alanine synthetase | D-Alanyl-D-alanine + ATP + UDP-N-acetylmuramoyl-L-alanyl-D-gamma-glutamyl-meso-2,6-diaminopimelate → ADP + H+ + Phosphate + UDP-N-acetylmuramoyl-L-alanyl-D-glutamyl-meso-2,6-diaminopimeloyl-D-alanyl-D-alanine | cytosol | 6.3.2.10 | k141_38_5 | -
Phospho-N-acetylmuramoyl-pentapeptide-transferase (meso-2,6-diaminopimelate) | Undecaprenyl phosphate + UDP-N-acetylmuramoyl-L-alanyl-D-glutamyl-meso-2,6-diaminopimeloyl-D-alanyl-D-alanine → Undecaprenyl-diphospho-N-acetylmuramoyl-L-alanyl-D-glutamyl-meso-2,6-diaminopimeloyl-D-alanyl-D-alanine + UMP | cytosol | 2.7.8.13 | k141_38_4 | -
UDP-N-acetylglucosamine-N-acetylmuramyl-(pentapeptide)pyrophosphoryl-undecaprenol N-acetylglucosamine transferase | UDP-N-acetyl-D-glucosamine + Undecaprenyl-diphospho-N-acetylmuramoyl-L-alanyl-D-glutamyl-meso-2,6-diaminopimeloyl-D-alanyl-D-alanine → H+ + Undecaprenyl-diphospho-N-acetylmuramoyl-(N-acetylglucosamine)-L-ala-D-glu-meso-2,6-diaminopimeloyl-D-ala-D-ala + UDP | cytosol | 2.4.1.227 | k141_38_1 | -
Fatty-acid-CoA thioesterase (decanoate) | Decanoyl-CoA (n-C10:0CoA) + H2O → CoA + Decanoate (n-C10:0) + H+ | cytosol | 3.1.2.2 | - | -
Fatty-acid-CoA thioesterase (tetradecanoate) | H2O + Tetradecanoyl-CoA (n-C14:0CoA) → CoA + H+ + Tetradecanoate (n-C14:0) | cytosol | 3.1.2.2 | - | -
Fatty-acid-CoA ligase (tetradecenoate transport via vectoral Co-A coupling) | ATP [cytosol] + CoA [cytosol] + H+ [periplasm] + Tetradecenoate (n-C14:1) [periplasm] → AMP [cytosol] + H+ [cytosol] + Diphosphate [cytosol] + Tetradecenoyl-CoA (n-C14:1CoA) [cytosol] | several | - | - | -
Fatty-acid-CoA thioesterase (tetradecenoate) | H2O + Tetradecenoyl-CoA (n-C14:1CoA) → CoA + H+ + Tetradecenoate (n-C14:1) | cytosol | - | - | -
Fatty-acid-CoA ligase (hexadecenoate transport via vectoral Co-A coupling) | ATP [cytosol] + CoA [cytosol] + H+ [periplasm] + Hexadecenoate (n-C16:1) [periplasm] → AMP [cytosol] + H+ [cytosol] + Hexadecenoyl-CoA (n-C16:1CoA) [cytosol] + Diphosphate [cytosol] | several | - | - | -
Fatty-acid-CoA thioesterase (hexadecenoate) | H2O + Hexadecenoyl-CoA (n-C16:1CoA) → CoA + H+ + Hexadecenoate (n-C16:1) | cytosol | - | - | -
Glucosamine-1-phosphate N-acetyltransferase | Acetyl-CoA + D-Glucosamine 1-phosphate → N-Acetyl-D-glucosamine 1-phosphate + CoA + H+ | cytosol | 2.3.1.157, 2.3.1.4 | k141_50_6 or k141_8_17 | -
UDP-N-acetylglucosamine diphosphorylase | N-Acetyl-D-glucosamine 1-phosphate + H+ + UTP → Diphosphate + UDP-N-acetyl-D-glucosamine | cytosol | 2.7.7.23 | k141_50_6 or k141_8_17 | -
UDP-N-acetylglucosamine 1-carboxyvinyltransferase | Phosphoenolpyruvate + UDP-N-acetyl-D-glucosamine → Phosphate + UDP-N-acetyl-3-O-(1-carboxyvinyl)-D-glucosamine | cytosol | 2.5.1.7 | k141_24_92 | -
UDP-N-acetylenolpyruvoylglucosamine reductase | H+ + NADPH + UDP-N-acetyl-3-O-(1-carboxyvinyl)-D-glucosamine → NADP+ + UDP-N-acetylmuramate | cytosol | 1.3.1.98 | k141_21_36 or k141_82_208 | -
UDP-N-acetylmuramoyl-L-alanine synthetase | L-Alanine + ATP + UDP-N-acetylmuramate → ADP + H+ + Phosphate + UDP-N-acetylmuramoyl-L-alanine | cytosol | 6.3.2.8 | k141_82_209 | -
UDP-N-acetylmuramoyl-L-alanyl-D-glutamate synthetase | ATP + D-Glutamate + UDP-N-acetylmuramoyl-L-alanine → ADP + H+ + Phosphate + UDP-N-acetylmuramoyl-L-alanyl-D-glutamate | cytosol | 6.3.2.9 | k141_38_3 | -
UDP-N-acetylmuramoyl-L-alanyl-D-glutamyl-meso-2,6-diaminopimelate synthetase | Meso-2,6-Diaminoheptanedioate + ATP + UDP-N-acetylmuramoyl-L-alanyl-D-glutamate → ADP + H+ + Phosphate + UDP-N-acetylmuramoyl-L-alanyl-D-gamma-glutamyl-meso-2,6-diaminopimelate | cytosol | 6.3.2.13 | k141_38_5 or k141_69_76 or k141_75_67 | -
UTP-glucose-1-phosphate uridylyltransferase (irreversible) | D-Glucose 1-phosphate + H+ + UTP → Diphosphate + UDPglucose | cytosol | 2.7.7.64, 2.7.7.9 | k141_75_12 or k141_8_4 | -
Glutamine-fructose-6-phosphate transaminase | D-Fructose 6-phosphate + L-Glutamine → D-Glucosamine 6-phosphate + L-Glutamate | cytosol | 2.6.1.16 | k141_24_15 | -
Phosphoglucosamine mutase | D-Glucosamine 1-phosphate ⇌ D-Glucosamine 6-phosphate | cytosol | 5.4.2.10 | k141_69_65 or k141_88_10 | -
Glutamate racemase | D-Glutamate ⇌ L-Glutamate | cytosol | 5.1.1.3 | k141_75_65 | -
Undecaprenyl-diphosphatase | H2O + Undecaprenyl diphosphate → H+ + Phosphate + Undecaprenyl phosphate | cytosol | - | k141_52_25 | -
Undecaprenyl-diphosphatase (periplasm) | H2O + Undecaprenyl diphosphate → H+ + Phosphate + Undecaprenyl phosphate | extracellular space | - | k141_52_25 | -
GDP-mannose phyrophosphatase | GDP-D-mannose + H2O → GMP + 2 H+ + D-Mannose 1-phosphate | cytosol | 3.6.1.-, 3.6.1.21 | - | -
Mannose-1-phosphate guanylyltransferase (GDP) | GDP + H+ + D-Mannose 1-phosphate → GDP-D-mannose + Phosphate | cytosol | 2.7.7.22 | k141_56_39 or k141_82_111 | -

Genes: k141_16_36, k141_82_60, k141_30_16, k141_16_41, k141_50_6, k141_8_17, k141_75_12, k141_8_4, k141_24_15, k141_75_65, k141_56_39, k141_82_111, k141_38_4, k141_69_65, k141_88_10, k141_38_5, k141_69_76, k141_75_67, k141_24_92, k141_38_1, k141_38_3, k141_82_209, k141_21_36, k141_82_208, k141_52_25

Subsystem: Cell Envelope Biosynthesis